Path2Models BMID000000140969: Ubiquinone and other terpenoid-quinone biosynthesis
Organism: Desulfitobacterium hafniense (strain Y51)
16 reactions and 19 genes.
The model assigns no subsystems; reactions are grouped by the KEGG pathway of their KEGG reaction, so a group may be only a fragment of its pathway. Arrows are two-way because the pipeline did not curate directions.

1. 4-(2-carboxyphenyl)-4-oxobutanoyl-CoA dehydratase (cyclizing), EC 4.1.3.36
   H2O + 1,4-dihydroxy-2-naphthoyl-CoA(4-) <-> H(+) + 4-(2'-carboxyphenyl)-4-oxobutyryl-CoA  (intracellular)
   Genes: DSY0520 or MetaCyc_GHT5_544_MONOMER

2. O-Succinylbenzoate:CoA ligase (AMP-forming), EC 6.2.1.26
   diphosphate(3-) + AMP + 4-(2'-carboxyphenyl)-4-oxobutyryl-CoA <-> CoA + 2-succinatobenzoate + ATP  (intracellular)
   Genes: DSY0521 or MetaCyc_GHT5_545_MONOMER

3. (1R,6R)-6-hydroxy-2-succinylcyclohexa-2,4-diene-1-carboxylate hydrolyase (2-succinylbenzoate-forming), EC 4.2.1.113
   2-succinatobenzoate + H2O <-> (1R,6R)-2-(3-carboxylatopropanoyl)-6-hydroxycyclohexa-2,4-diene-1-carboxylate  (intracellular)
   Genes: DSY0522 or MetaCyc_GHT5_546_MONOMER

4. 2-succinyl-6-hydroxy-2,4-cyclohexadiene-1-carboxylate synthase, EC 4.2.99.20
   (1R,6R)-2-(3-carboxylatopropanoyl)-6-hydroxycyclohexa-2,4-diene-1-carboxylate + pyruvate <-> 2-succinyl-5-enolpyruvyl-6-hydroxy-3-cyclohexene-1-carboxylate  (intracellular)
   Genes: DSY0519 or MetaCyc_GHT5_543_MONOMER

5. 2-succinyl-5-enolpyruvyl-6-hydroxy-3-cyclohexene-1-carboxylate synthase, EC 2.2.1.9
   H(+) + 2-oxoglutarate + isochorismate(2-) <-> CO(2) + 2-succinyl-5-enolpyruvyl-6-hydroxy-3-cyclohexene-1-carboxylate  (intracellular)
   Genes: DSY0518 or MetaCyc_GHT5_542_MONOMER

6. all-trans-polyprenyl diphosphate:1,4-dihydroxy-2-naphthoate polyprenyltransferase, EC 2.5.1.74
   1,4-dihydroxy-2-naphthoate + all-trans-Octaprenyl diphosphate <-> diphosphate(3-) + CO(2) + 2-Demethylmenaquinone  (intracellular)
   Genes: DSY2871

7. S-adenosyl-L-methione:demethylmenaquinone methyltransferase, EC 2.1.1.163
   H(+) + S-adenosyl-L-homocysteine + Menaquinone <-> S-adenosyl-L-methionine + 2-Demethylmenaquinone  (intracellular)
   Genes: DSY1907

8. R06859, EC 2.1.1.163
   H(+) + Phylloquinone + S-adenosyl-L-homocysteine <-> S-adenosyl-L-methionine + demethylphylloquinone  (intracellular)
   Genes: DSY1907

9. R06858, EC 2.5.1.-
   1,4-dihydroxy-2-naphthoate + Phytyl diphosphate <-> diphosphate(3-) + CO(2) + demethylphylloquinone  (intracellular)
   Genes: DSY2871

10. R08774, EC 2.1.1.201
   S-adenosyl-L-homocysteine + 2-Polyprenyl-3-methyl-6-methoxy-1,4-benzoquinone <-> S-adenosyl-L-methionine + 2-Polyprenyl-6-methoxy-1,4-benzoquinone  (intracellular)
   Genes: DSY1907

11. methyltransferase, EC 2.1.1.163, 2.1.1.201
   H(+) + S-adenosyl-L-homocysteine + 2-Octaprenyl-3-methyl-6-methoxy-1,4-benzoquinone <-> S-adenosyl-L-methionine + 6-methoxy-2-octaprenyl-1,4-benzoquinone  (intracellular)
   Genes: DSY1907

12. 2-polyprenylphenol,NADPH:oxygen oxidoreductase (6-hydroxylating)
   H2O + NADP(+) + 2-Polyprenyl-6-hydroxyphenol <-> H(+) + dioxygen + 2-Polyprenylphenol + NADPH  (intracellular)
   Genes: DSY2082

13. R04987, EC 1.14.13.-
   3-(all-trans-octaprenyl)benzene-1,2-diol + H2O + NADP(+) <-> H(+) + 2-octaprenylphenol + dioxygen + NADPH  (intracellular)
   Genes: DSY2082

14. chorismate hydroxymutase, EC 5.4.4.2, 5.4.99.6
   chorismate(2-) <-> isochorismate(2-)  (intracellular)
   Genes: DSY0517 or DSY2818 or MetaCyc_GHT5_541_MONOMER

15. L-tyrosine:2-oxoglutarate aminotransferase, EC 2.6.1.1, 2.6.1.5, 2.6.1.57, 2.6.1.9
   2-oxoglutarate + L-tyrosine zwitterion <-> 3-(4-hydroxyphenyl)pyruvate + L-glutamate  (intracellular)
   Genes: DSY1222 or DSY3912

16. 1,4-dihydroxy-2-naphthoyl-CoA hydrolase, EC 3.1.2.28
   H2O + 1,4-dihydroxy-2-naphthoyl-CoA(4-) <-> H(+) + CoA + 1,4-dihydroxy-2-naphthoate  (intracellular)
   Genes: MetaCyc_GHT5_1652_MONOMER